# Metabolic pathways - Acipenser ruthenus (sterlet) (part 5 of 14)
KEGG pathway arut01100
Organism: Acipenser ruthenus (sterlet) (Eukaryotes > Animals > Fishes > other Actinopterygii)
The steps and any description are KEGG's general ones. This genome's genes are matched to them by orthology.

## Sulfoglycolipids biosynthesis, ceramide/1-alkyl-2-acylglycerol => sulfatide/seminolipid (module M00067, complete in this genome)
2. Galactosylceramide <=> Sulfatide. 3'-Phosphoadenylyl sulfate + Galactosylceramide <=> Adenosine 3',5'-bisphosphate + Sulfatide (R04017, EC 2.8.2.11). Catalysed by galactosylceramide sulfotransferase: 117427080, 117428440.
3. New starting compound: 1-Alkyl-2-acylglycerol <=> Galactosyl-1-alkyl-2-acylglycerol. 1-Alkyl-2-acylglycerol + UDP-alpha-D-galactose <=> Galactosyl-1-alkyl-2-acylglycerol + UDP (R10804, EC 2.4.1.47). Catalysed by ceramide galactosyltransferase: 117409393.
4. Galactosyl-1-alkyl-2-acylglycerol <=> Seminolipid. 3'-Phosphoadenylyl sulfate + Galactosyl-1-alkyl-2-acylglycerol <=> Adenosine 3',5'-bisphosphate + Seminolipid (R10805, EC 2.8.2.11). Catalysed by galactosylceramide sulfotransferase: 117427080, 117428440.

## Dermatan sulfate degradation (module M00076, complete in this genome)
1. Dermatan sulfate <=> (GalNAc)2 (GlcA)1 (LIdoA)1 (S)3. Reaction R07820. No gene is listed for this step.
2. (GalNAc)2 (GlcA)1 (LIdoA)1 (S)3 <=> (GalNAc)2 (GlcA)1 (LIdoA)1 (S)2. G13041 + H2O <=> G13042 + Sulfate (R07821, EC 3.1.6.13). Catalysed by iduronate 2-sulfatase: 117412437.
3. (GalNAc)2 (GlcA)1 (LIdoA)1 (S)2 <=> (GalNAc)2 (GlcA)1 (S)2. G13042 + H2O <=> G12336 + L-Iduronic acid (R07822, EC 3.2.1.76). Catalysed by L-iduronidase: idua.
4. (GalNAc)2 (GlcA)1 (S)2 <=> (GalNAc)2 (GlcA)1 (S)1. G12336 + H2O <=> G13043 + Sulfate (R07823, EC 3.1.6.12). Catalysed by arylsulfatase B: 117403499, 117403810.
5. (GalNAc)2 (GlcA)1 (S)1 <=> DWA-2. G13043 + H2O <=> DWA-2 + N-Acetylgalactosamine (R07824, EC 3.2.1.35). Catalysed by hyaluronoglucosaminidase: 117404289, 117411786, 117411884, 117411905, 117412137, 117412638, 117414599, 117415392, 117420082, 117420084, 117420085, 117963474, 117964010, 117964042, 117964063, 117964102, 117967703, 117971350.

## Fatty acid biosynthesis, initiation (module M00082, complete in this genome)
1. Acetyl-CoA <=> Malonyl-CoA. ATP + Acetyl-CoA + HCO3- <=> ADP + Orthophosphate + Malonyl-CoA (R00742, EC 6.4.1.2). Catalysed by acetyl-CoA carboxylase / biotin carboxylase 2: 117426575, 117428031; acetyl-CoA carboxylase / biotin carboxylase 1: 117429309, 117964244.
2. Malonyl-CoA <=> Malonyl-[acyl-carrier protein]. Malonyl-CoA + Acyl-carrier protein <=> CoA + Malonyl-[acyl-carrier protein] (R01626, EC 2.3.1.39, 2.3.1.85). Catalysed by [acyl-carrier-protein] S-malonyltransferase: mcat (117420115); fatty acid synthase, animal type: 117423032, 117424309.
3. From the substrate of step 1: Acetyl-CoA <=> Acetyl-[acyl-carrier protein]. Acetyl-CoA + Acyl-carrier protein <=> CoA + Acetyl-[acyl-carrier protein] (R01624, EC 2.3.1.85). Catalysed by fatty acid synthase, animal type: 117423032, 117424309.
4. Acetyl-[acyl-carrier protein] + Malonyl-[acyl-carrier protein] <=> Acetoacetyl-[acp]. Reaction R04355 (117423032, 117424309, oxsm), as in step 1 of module M00083.

## Triacylglycerol biosynthesis (module M00089, complete in this genome)
1. sn-Glycerol 3-phosphate <=> 1-Acyl-sn-glycerol 3-phosphate. sn-Glycerol 3-phosphate + Acyl-CoA <=> 1-Acyl-sn-glycerol 3-phosphate + CoA (R00851, EC 2.3.1.15). Catalysed by glycerol-3-phosphate O-acyltransferase 1/2: 117397772, 117414763, gpam (117418269), 117966114; glycerol-3-phosphate O-acyltransferase 3/4: 117397902, 117409484, 117968941, 117972991.
2. 1-Acyl-sn-glycerol 3-phosphate <=> Phosphatidate. Phosphatidate + CoA <=> 1-Acyl-sn-glycerol 3-phosphate + Acyl-CoA (R02241, EC 2.3.1.51). Catalysed by lysophosphatidate acyltransferase: 117396886, 117422272, 117433920, 117962695; lysocardiolipin and lysophospholipid acyltransferase: 117402202, 117411330; lysophospholipid acyltransferase 1/2: 117399242, 117402980, mboat2b (117411434), 117435724; lysophosphatidic acid acyltransferase / lysophosphatidylinositol acyltransferase: agpat4 (117403318), 117405307, 117406984, 117973053; lysophosphatidiate acyltransferase: 117402378, 117410416.
3. Phosphatidate <=> 1,2-Diacyl-sn-glycerol. Phosphatidate + H2O <=> 1,2-Diacyl-sn-glycerol + Orthophosphate (R02239, EC 3.1.3.4). Catalysed by phospholipid phosphatase: 117401508, plpp3 (117404048), 117409830, plpp1a (117421166), 117428969, 117966882; phosphatidate phosphatase LPIN: 117394760, lpin2 (117400593), 117403269, lpin1 (117411425), 117425391, 117426112.
4. 1,2-Diacyl-sn-glycerol <=> Triacylglycerol. Triacylglycerol + CoA <=> 1,2-Diacyl-sn-glycerol + Acyl-CoA (R02251, EC 2.3.1.20). Catalysed by diacylglycerol O-acyltransferase 1: 117399315, 117425628, dgat1a (117435281); diacylglycerol O-acyltransferase 2: 117405472, 117406788, 117968116.

## UDP-GlcNAc biosynthesis, eukaryotes, Fru-6P => UDP-GlcNAc (module M00892, complete in this genome)
1. D-Fructose 6-phosphate <=> D-Glucosamine 6-phosphate. L-Glutamine + D-Fructose 6-phosphate <=> L-Glutamate + D-Glucosamine 6-phosphate (R00768, EC 2.6.1.16). Catalysed by glutamine---fructose-6-phosphate transaminase (isomerizing): 117397936, 117412947, 117431248, 117968938.
2. D-Glucosamine 6-phosphate <=> N-Acetyl-D-glucosamine 6-phosphate. Acetyl-CoA + D-Glucosamine 6-phosphate <=> CoA + N-Acetyl-D-glucosamine 6-phosphate (R02058, EC 2.3.1.4). Catalysed by glucosamine-phosphate N-acetyltransferase: 117422443, 117423757.
3. N-Acetyl-D-glucosamine 6-phosphate <=> N-Acetyl-alpha-D-glucosamine 1-phosphate (R08193, EC 5.4.2.3). Catalysed by phosphoacetylglucosamine mutase: pgm3 (117402776).
4. N-Acetyl-alpha-D-glucosamine 1-phosphate <=> UDP-N-acetyl-alpha-D-glucosamine. UTP + N-Acetyl-alpha-D-glucosamine 1-phosphate <=> Diphosphate + UDP-N-acetyl-alpha-D-glucosamine (R00416, EC 2.7.7.23). Catalysed by UDP-N-acetylglucosamine/UDP-N-acetylgalactosamine diphosphorylase: 117396788, 117404120, 117416626, 117422096.

## Proline metabolism (module M00972, complete in this genome)
1. L-Ornithine <=> L-Glutamate 5-semialdehyde. L-Ornithine + 2-Oxoglutarate <=> L-Glutamate 5-semialdehyde + L-Glutamate (R00667, EC 2.6.1.13). Catalysed by ornithine--oxo-acid transaminase: 117414793, 117417944.
2. L-Glutamate 5-semialdehyde <=> (S)-1-Pyrroline-5-carboxylate. L-Glutamate 5-semialdehyde <=> (S)-1-Pyrroline-5-carboxylate + H2O (R03314). Non-enzymatic.
3. (S)-1-Pyrroline-5-carboxylate <=> L-Proline. L-Proline + NAD+ <=> (S)-1-Pyrroline-5-carboxylate + NADH + H+ (R01248, EC 1.5.1.2). Catalysed by pyrroline-5-carboxylate reductase: pycr3 (117400722), pycr1b (117423617), pycr1a (117424169). Alternatively: L-Proline + NADP+ <=> (S)-1-Pyrroline-5-carboxylate + NADPH + H+ (R01251, EC 1.5.1.2). Catalysed by pyrroline-5-carboxylate reductase: pycr3, pycr1b, pycr1a.
4. L-Proline <=> (S)-1-Pyrroline-5-carboxylate. L-Proline + Quinone <=> (S)-1-Pyrroline-5-carboxylate + Hydroquinone (R01253, EC 1.5.5.2). Catalysed by proline dehydrogenase: 117426898, 117963187.

## GPI-anchor remodeling (module M00983, complete in this genome)
1. C22970 <=> C22971. C22970 + H2O <=> C22971 + Hexadecanoic acid (R13398, EC 3.-.-.-). Catalysed by GPI inositol-deacylase: pgap1 (117410085), 117427090.
2. C22971 <=> C22963. C22971 + H2O <=> C22963 + Ethanolamine phosphate (R13399, EC 3.1.-.-). Catalysed by ethanolamine phosphate phosphodiesterase: mppe1 (117435237).
3. C22963 <=> C22964. C22963 + H2O <=> C22964 + Unsaturated fatty acid (R13394, EC 3.1.1.-). Catalysed by post-GPI attachment to proteins factor 3: pgap3 (117435191).
4. C22964 <=> C22965. C22964 + Stearoyl-CoA <=> C22965 + CoA (R13396, EC 2.3.1.-). Catalysed by post-GPI attachment to proteins factor 2: 117406098, 117962628.

## Serine biosynthesis, glycerate-3P => serine (module M00020, complete in this genome)
1. 3-Phospho-D-glycerate <=> 3-Phosphonooxypyruvate. 3-Phospho-D-glycerate + NAD+ <=> 3-Phosphonooxypyruvate + NADH + H+ (R01513, EC 1.1.1.95). Catalysed by D-3-phosphoglycerate dehydrogenase / 2-oxoglutarate reductase: 117404859, 117426220.
2. 3-Phosphonooxypyruvate <=> O-Phospho-L-serine. O-Phospho-L-serine + 2-Oxoglutarate <=> 3-Phosphonooxypyruvate + L-Glutamate (R04173, EC 2.6.1.52). Catalysed by phosphoserine aminotransferase: psat1 (117420734).
3. O-Phospho-L-serine <=> L-Serine. O-Phospho-L-serine + H2O <=> L-Serine + Orthophosphate (R00582, EC 3.1.3.3). Catalysed by phosphoserine phosphatase: 117429096, 117430722.

## GABA (gamma-Aminobutyrate) shunt (module M00027, complete in this genome)
1. L-Glutamate <=> 4-Aminobutanoate. L-Glutamate <=> 4-Aminobutanoate + CO2 (R00261, EC 4.1.1.15). Catalysed by glutamate decarboxylase: 117394854, 117399588, 117400536, 117409527, 117426901, 117435340.
2. 4-Aminobutanoate <=> Succinate semialdehyde. 4-Aminobutanoate + 2-Oxoglutarate <=> Succinate semialdehyde + L-Glutamate (R01648, EC 2.6.1.19). Catalysed by 4-aminobutyrate aminotransferase / (S)-3-amino-2-methylpropionate transaminase: 117418383, abat (117973469).
3. Succinate semialdehyde <=> Succinate. Succinate semialdehyde + NAD+ + H2O <=> Succinate + NADH + H+ (R00713, EC 1.2.1.24). Catalysed by succinate-semialdehyde dehydrogenase: aldh5a1 (117400563).

## C10-C20 isoprenoid biosynthesis, non-plant eukaryotes (module M00367, complete in this genome)
1. Dimethylallyl diphosphate + Isopentenyl diphosphate <=> Geranyl diphosphate. Dimethylallyl diphosphate + Isopentenyl diphosphate <=> Diphosphate + Geranyl diphosphate (R01658, EC 2.5.1.1). Catalysed by farnesyl diphosphate synthase: 117395642, 117970412; geranylgeranyl diphosphate synthase, type III: ggps1 (117410901).
2. Geranyl diphosphate + Isopentenyl diphosphate <=> trans,trans-Farnesyl diphosphate. Geranyl diphosphate + Isopentenyl diphosphate <=> Diphosphate + trans,trans-Farnesyl diphosphate (R02003, EC 2.5.1.10). Catalysed by farnesyl diphosphate synthase: 117395642, 117970412; geranylgeranyl diphosphate synthase, type III: ggps1.
3. trans,trans-Farnesyl diphosphate + Isopentenyl diphosphate <=> Geranylgeranyl diphosphate. trans,trans-Farnesyl diphosphate + Isopentenyl diphosphate <=> Diphosphate + Geranylgeranyl diphosphate (R02061, EC 2.5.1.29). Catalysed by geranylgeranyl diphosphate synthase, type III: ggps1.

## Inositol phosphate metabolism, Ins(1,3,4)P3 => phytate (module M00132, complete in this genome)
1. 1D-myo-Inositol 1,3,4-trisphosphate <=> 1D-myo-Inositol 1,3,4,6-tetrakisphosphate. ATP + 1D-myo-Inositol 1,3,4-trisphosphate <=> ADP + 1D-myo-Inositol 1,3,4,6-tetrakisphosphate (R03429, EC 2.7.1.159). Catalysed by inositol-1,3,4-trisphosphate 5/6-kinase / inositol-tetrakisphosphate 1-kinase: 117414905, 117422543, 117962632.
2. 1D-myo-Inositol 1,3,4,6-tetrakisphosphate <=> 1D-myo-Inositol 1,3,4,5,6-pentakisphosphate. ATP + 1D-myo-Inositol 1,3,4,6-tetrakisphosphate <=> ADP + 1D-myo-Inositol 1,3,4,5,6-pentakisphosphate (R03478, EC 2.7.1.140). Catalysed by inositol-polyphosphate multikinase: 117415049, 117418532.
3. 1D-myo-Inositol 1,3,4,5,6-pentakisphosphate <=> Phytic acid. Phytic acid + ADP <=> 1D-myo-Inositol 1,3,4,5,6-pentakisphosphate + ATP (R05202, EC 2.7.1.158). Catalysed by inositol-pentakisphosphate 2-kinase: 117412602, 117414128.

## Glycosaminoglycan biosynthesis, chondroitin sulfate backbone (module M00058, complete in this genome)
1. (Gal)2 (GlcA)1 (Xyl)1 (Ser)1 <=> (Gal)2 (GalNAc)1 (GlcA)1 (Xyl)1 (Ser)1. UDP-N-acetyl-D-galactosamine + G00157 <=> UDP + G00158 (R05929, EC 2.4.1.174). Catalysed by chondroitin sulfate N-acetylgalactosaminyltransferase 1/2: 117408808, csgalnact2 (117418452), csgalnact1a (117420659).
2. (Gal)2 (GalNAc)1 (GlcA)1 (Xyl)1 (Ser)1 <=> (Gal)2 (GalNAc)1 (GlcA)2 (Xyl)1 (Ser)1. UDP-D-glucuronate + G00158 <=> UDP + G00159 (R05931, EC 2.4.1.226). Catalysed by chondroitin polymerizing factor: 117408036, 117426570; chondroitin polymerizing factor 2: 117394936, 117400268; chondroitin sulfate synthase: 117408494, 117429666, 117963135, 117963497.
3. (Gal)2 (GalNAc)1 (GlcA)2 (Xyl)1 (Ser)1 <=> (Gal)2 (GalNAc)2 (GlcA)2 (Xyl)1 (Ser)1. UDP-N-acetyl-D-galactosamine + G00159 <=> UDP + G00160 (R05932, EC 2.4.1.175). Catalysed by chondroitin polymerizing factor: 117408036, 117426570; chondroitin sulfate synthase: 117408494, 117429666, 117963135, 117963497.

## Glycosaminoglycan biosynthesis, heparan sulfate backbone (module M00059, complete in this genome)
1. (Gal)2 (GlcA)1 (Xyl)1 (Ser)1 <=> (Gal)2 (GlcA)1 (GlcNAc)1 (Xyl)1 (Ser)1. UDP-N-acetyl-D-glucosamine + G00157 <=> UDP + G00162 (R05930, EC 2.4.1.223). Catalysed by alpha-1,4-N-acetylglucosaminyltransferase EXTL2: extl2 (117405024); alpha-1,4-N-acetylglucosaminyltransferase EXTL3: extl3 (117403267).
2. (Gal)2 (GlcA)1 (GlcNAc)1 (Xyl)1 (Ser)1 <=> (Gal)2 (GlcA)2 (GlcNAc)1 (Xyl)1 (Ser)1. UDP-D-glucuronate + G00162 <=> UDP + G00163 (R05935, EC 2.4.1.225). Catalysed by glucuronyl/N-acetylglucosaminyl transferase EXT1: 117394872, 117400267, 117402503, 117411447, 117412720, 117414200, 117964062; glucuronyl/N-acetylglucosaminyl transferase EXT2: 117432282, 117435140.
3. (Gal)2 (GlcA)2 (GlcNAc)1 (Xyl)1 (Ser)1 <=> (Gal)2 (GlcA)2 (GlcNAc)2 (Xyl)1 (Ser)1. UDP-N-acetyl-D-glucosamine + G00163 <=> UDP + G00164 (R05936, EC 2.4.1.224). Catalysed by alpha-1,4-N-acetylglucosaminyltransferase EXTL3: extl3.

## Creatine pathway (module M00047, complete in this genome)
1. L-Arginine <=> Guanidinoacetate. L-Arginine + Glycine <=> L-Ornithine + Guanidinoacetate (R00565, EC 2.1.4.1). Catalysed by glycine amidinotransferase: 117429023, 117962314.
2. Guanidinoacetate <=> Creatine. S-Adenosyl-L-methionine + Guanidinoacetate <=> S-Adenosyl-L-homocysteine + Creatine (R01883, EC 2.1.1.2). Catalysed by guanidinoacetate N-methyltransferase: 117401388, 117966392.
3. Creatine <=> Phosphocreatine. ATP + Creatine <=> ADP + Phosphocreatine (R01881, EC 2.7.3.2). Catalysed by creatine kinase: 117403847, ckbb (117422482), 117424657, 117427807, 117429822, 117974035; creatine kinase M-type: zgc:172076 (117410540), 117416112.
4. Phosphocreatine <=> Creatinine. Phosphocreatine <=> Creatinine + Orthophosphate (R07420). Non-enzymatic.

## Proline biosynthesis, glutamate => proline (module M00015, complete in this genome)
1. L-Glutamate <=> L-Glutamyl 5-phosphate. ATP + L-Glutamate <=> ADP + L-Glutamyl 5-phosphate (R00239, EC 2.7.2.11). Catalysed by delta-1-pyrroline-5-carboxylate synthetase: 117416224, aldh18a1 (117418283).
2. L-Glutamyl 5-phosphate <=> L-Glutamate 5-semialdehyde. L-Glutamate 5-semialdehyde + Orthophosphate + NADP+ <=> L-Glutamyl 5-phosphate + NADPH + H+ (R03313, EC 1.2.1.41). Catalysed by delta-1-pyrroline-5-carboxylate synthetase: 117416224, aldh18a1.
3. L-Glutamate 5-semialdehyde <=> (S)-1-Pyrroline-5-carboxylate. L-Glutamate 5-semialdehyde <=> (S)-1-Pyrroline-5-carboxylate + H2O (R03314). Non-enzymatic.
4. (S)-1-Pyrroline-5-carboxylate <=> L-Proline. Reaction R01251 (pycr3, pycr1b, pycr1a), as in step 3 of module M00972.

## Acylglycerol degradation (module M00098, complete in this genome)
1. Triacylglycerol <=> 1,2-Diacyl-sn-glycerol. Triacylglycerol + H2O <=> 1,2-Diacyl-sn-glycerol + Fatty acid (R02250, EC 3.1.1.3). Catalysed by bile salt-stimulated lipase: 117396792, 117422185; patatin-like phospholipase domain-containing protein 3: 117415161, pnpla3 (117419537), 117429117, 117962414; pancreatic lipase-related protein 1: 117415986, 117415988, 117417614, 117418508; patatin-like phospholipase domain-containing protein 2: 117434920; hepatic triacylglycerol lipase: 117427721, lipca (117429085); endothelial lipase: 117408378, 117421551.
2. 1,2-Diacyl-sn-glycerol <=> 1-Acylglycerol. 1,2-Diacyl-sn-glycerol + H2O <=> 1-Acylglycerol + Fatty acid (R02687, EC 3.1.1.3). Catalysed by bile salt-stimulated lipase: 117396792, 117422185; patatin-like phospholipase domain-containing protein 3: 117415161, pnpla3, 117429117, 117962414; pancreatic lipase-related protein 1: 117415986, 117415988, 117417614, 117418508; patatin-like phospholipase domain-containing protein 2: 117434920; hepatic triacylglycerol lipase: 117427721, lipca; endothelial lipase: 117408378, 117421551.
3. 1-Acylglycerol <=> Glycerol. 1-Acylglycerol + H2O <=> Glycerol + Fatty acid (R01351, EC 3.1.1.23). Catalysed by acylglycerol lipase: 117412374, 117413756; abhydrolase domain-containing protein 16A: 117433549, 117971184.

## Propanoyl-CoA metabolism, propanoyl-CoA => succinyl-CoA (module M00741, complete in this genome)
1. Propanoyl-CoA <=> (S)-Methylmalonyl-CoA. ATP + Propanoyl-CoA + HCO3- <=> ADP + Orthophosphate + (S)-Methylmalonyl-CoA (R01859, EC 6.4.1.3). Catalysed by propionyl-CoA carboxylase alpha subunit: 117406085; propionyl-CoA carboxylase beta subunit: pccb (117417096), 117423166.
2. (S)-Methylmalonyl-CoA <=> (R)-Methylmalonyl-CoA. (R)-Methylmalonyl-CoA <=> (S)-Methylmalonyl-CoA (R02765, EC 5.1.99.1). Catalysed by methylmalonyl-CoA/ethylmalonyl-CoA epimerase: 117428198, 117429709.
3. (R)-Methylmalonyl-CoA <=> Succinyl-CoA (R00833, EC 5.4.99.2). Catalysed by methylmalonyl-CoA mutase: mmut (117411429).

## Betaine biosynthesis, choline => betaine (module M00555, complete in this genome)
1. Choline <=> Betaine aldehyde. Choline + Acceptor <=> Betaine aldehyde + Reduced acceptor (R01025, EC 1.1.99.1). Catalysed by choline dehydrogenase: 117411968, 117971355.
2. Betaine aldehyde <=> Betaine. Betaine aldehyde + NAD+ + H2O <=> Betaine + NADH + 2 H+ (R02565, EC 1.2.1.8). Catalysed by aldehyde dehydrogenase family 7 member A1: 117409000, 117418586. Alternatively: Betaine aldehyde + NADP+ + H2O <=> Betaine + NADPH + 2 H+ (R02566, EC 1.2.1.8). Catalysed by aldehyde dehydrogenase family 7 member A1: 117409000, 117418586.

## Glycosphingolipid biosynthesis, ganglio series, LacCer => GT3 (module M00069, complete in this genome)
1. Lactosylceramide <=> GM3. CMP-N-acetylneuraminate + Lactosylceramide <=> CMP + GM3 (R05937, EC 2.4.3.9). Catalysed by lactosylceramide alpha-2,3-sialyltransferase (sialyltransferase 9): 117408868, 117420817.
2. GM3 <=> GD3. CMP-N-acetylneuraminate + GM3 <=> CMP + GD3 (R05940, EC 2.4.3.8). Catalysed by alpha-N-acetylneuraminate alpha-2,8-sialyltransferase (sialyltransferase 8A): 117414707, 117419486.
3. GD3 <=> GT3. CMP-N-acetylneuraminate + GD3 <=> CMP + GT3 (R05947, EC 2.4.3.8). Catalysed by alpha-N-acetyl-neuraminate alpha-2,8-sialyltransferase (sialyltransferase 8E): st8sia5 (117408789), 117420910; alpha-N-acetylneuraminate alpha-2,8-sialyltransferase (sialyltransferase 8A): 117414707, 117419486.

## Phosphatidylcholine (PC) biosynthesis, choline => PC (module M00090, complete in this genome)
1. Choline <=> Choline phosphate. ATP + Choline <=> ADP + Choline phosphate (R01021, EC 2.7.1.32). Catalysed by choline/ethanolamine kinase: chkb (117415302), 117419868, 117432137, 117434978.
2. Choline phosphate <=> CDP-choline. CTP + Choline phosphate <=> Diphosphate + CDP-choline (R01890, EC 2.7.7.15). Catalysed by choline-phosphate cytidylyltransferase: 117406080, 117407490, 117417352, 117423511.
3. CDP-choline <=> Phosphatidylcholine. CDP-choline + 1,2-Diacyl-sn-glycerol <=> CMP + Phosphatidylcholine (R01321, EC 2.7.8.2). Catalysed by diacylglycerol cholinephosphotransferase: 117415823, chpt1 (117419549); choline/ethanolamine phosphotransferase: 117397021, 117427079.

## Phosphatidylcholine (PC) biosynthesis, PE => PC (module M00091, complete in this genome)
1. Phosphatidylethanolamine <=> Phosphatidyl-N-methylethanolamine. S-Adenosyl-L-methionine + Phosphatidylethanolamine <=> S-Adenosyl-L-homocysteine + Phosphatidyl-N-methylethanolamine (R02056, EC 2.1.1.17). Catalysed by phosphatidylethanolamine/phosphatidyl-N-methylethanolamine N-methyltransferase: pemt (117431285).
2. Phosphatidyl-N-methylethanolamine <=> Phosphatidyl-N-dimethylethanolamine. S-Adenosyl-L-methionine + Phosphatidyl-N-methylethanolamine <=> S-Adenosyl-L-homocysteine + Phosphatidyl-N-dimethylethanolamine (R03424, EC 2.1.1.71). Catalysed by phosphatidylethanolamine/phosphatidyl-N-methylethanolamine N-methyltransferase: pemt.
3. Phosphatidyl-N-dimethylethanolamine <=> Phosphatidylcholine. S-Adenosyl-L-methionine + Phosphatidyl-N-dimethylethanolamine <=> S-Adenosyl-L-homocysteine + Phosphatidylcholine (R01320, EC 2.1.1.71). Catalysed by phosphatidylethanolamine/phosphatidyl-N-methylethanolamine N-methyltransferase: pemt.

## Phosphatidylethanolamine (PE) biosynthesis, ethanolamine => PE (module M00092, complete in this genome)
1. Ethanolamine <=> Ethanolamine phosphate. ATP + Ethanolamine <=> ADP + Ethanolamine phosphate (R01468, EC 2.7.1.82). Catalysed by ethanolamine kinase: 117396935, 117416098, etnk1 (117419397), 117430941, 117432288; choline/ethanolamine kinase: chkb, 117419868, 117432137, 117434978.
2. Ethanolamine phosphate <=> CDP-ethanolamine. CTP + Ethanolamine phosphate <=> Diphosphate + CDP-ethanolamine (R02038, EC 2.7.7.14). Catalysed by ethanolamine-phosphate cytidylyltransferase: 117398529, 117398562, pcyt2 (117423707), 117424493.
3. CDP-ethanolamine <=> Phosphatidylethanolamine. CDP-ethanolamine + 1,2-Diacyl-sn-glycerol <=> CMP + Phosphatidylethanolamine (R02057, EC 2.7.8.1). Catalysed by ethanolaminephosphotransferase: 117394999, 117402318, 117411482; choline/ethanolamine phosphotransferase: 117397021, 117427079.

## Glycogen biosynthesis, glucose-1P => glycogen/starch (module M00854, complete in this genome)
1. D-Glucose 1-phosphate <=> UDP-glucose. Reaction R00289 (117398574, 117402790, ugp2b, 117962565), as in step 1 of module M00129.
2. UDP-glucose <=> Amylose. UDP-glucose + Amylose <=> UDP + Amylose (R00292, EC 2.4.1.11). Catalysed by glycogen synthase: gys2 (117416267); glycogenin: 117405901, 117417042, 117422893.
3. From the substrate of step 1: D-Glucose 1-phosphate <=> ADP-glucose. Reaction R00948. No gene is listed for this step.
4. ADP-glucose <=> Amylose. Reaction R02421. No gene is listed for this step.
5. Amylose <=> Starch (R02110, EC 2.4.1.18). Catalysed by 1,4-alpha-glucan branching enzyme: 117406023, 117407251, 117972864.

## Lipoic acid biosynthesis, animals and bacteria, octanoyl-ACP => dihydrolipoyl-H => dihydrolipoyl-E2 (module M00883, complete in this genome)
1. Octanoyl-[acp] <=> [Glycine cleavage system H]-N6-octanoyl-L-lysine. Octanoyl-[acp] + Glycine cleavage system H <=> [Glycine cleavage system H]-N6-octanoyl-L-lysine + Acyl-carrier protein (R12428, EC 2.3.1.181). Catalysed by lipoyl(octanoyl) transferase 2: 117405474, 117972956.
2. [Glycine cleavage system H]-N6-octanoyl-L-lysine <=> Dihydrolipoylprotein. [Glycine cleavage system H]-N6-octanoyl-L-lysine + [Fe-S] cluster scaffold protein carrying a [4Fe-4S]2+ cluster + 2 S-Adenosyl-L-methionine + 2 Reduced [2Fe-2S] ferredoxin + 8 H+ <=> Dihydrolipoylprotein + [Fe-S] cluster scaffold protein + 2 Hydrogen sulfide + 4 Fe2+ + 2 L-Methionine + 2 5'-Deoxyadenosine + 2 Oxidized [2Fe-2S] ferredoxin (R12424, EC 2.8.1.8). Catalysed by lipoyl synthase: lias (117420892).
3. Dihydrolipoylprotein <=> Enzyme N6-(dihydrolipoyl)lysine. Dihydrolipoylprotein + Lipoyl-carrier protein E2 <=> Glycine cleavage system H + Enzyme N6-(dihydrolipoyl)lysine (R12432, EC 2.3.1.204). Catalysed by lipoyltransferase 1: lipt1 (117406656).

## Betaine metabolism, animals, betaine => glycine (module M00974, complete in this genome)
1. Betaine <=> N,N-Dimethylglycine. Betaine + L-Homocysteine <=> N,N-Dimethylglycine + L-Methionine (R02821, EC 2.1.1.5). Catalysed by betaine-homocysteine S-methyltransferase: 117403613, 117974146.
2. N,N-Dimethylglycine <=> Sarcosine. N,N-Dimethylglycine + Tetrahydrofolate + Electron-transferring flavoprotein <=> Sarcosine + 5,10-Methylenetetrahydrofolate + Reduced electron-transferring flavoprotein (R01565, EC 1.5.8.4). Catalysed by dimethylglycine dehydrogenase: 117403612, 117404061.
3. Sarcosine <=> Glycine. Sarcosine + Tetrahydrofolate + Electron-transferring flavoprotein <=> Glycine + 5,10-Methylenetetrahydrofolate + Reduced electron-transferring flavoprotein (R00611, EC 1.5.8.3). Catalysed by sarcosine dehydrogenase: 117396956, 117422502.

## GDP-Man biosynthesis, Man => GDP-Man (module M01015, complete in this genome)
1. D-Mannose <=> D-Mannose 6-phosphate. ATP + D-Mannose <=> ADP + D-Mannose 6-phosphate (R01326, EC 2.7.1.1). Catalysed by hexokinase: 117397867, 117413428, 117416148, 117416149, hk1, hkdc1, 117971975.
2. D-Mannose 6-phosphate <=> D-Mannose 1-phosphate (R01818, EC 5.4.2.8). Catalysed by phosphomannomutase: 117418421, 117973679.
3. D-Mannose 1-phosphate <=> GDP-mannose. GTP + D-Mannose 1-phosphate <=> Diphosphate + GDP-mannose (R00885, EC 2.7.7.13). Catalysed by mannose-1-phosphate guanylyltransferase: 117411861, 117412569, 117413766, 117426856, 117971038.

## GABA biosynthesis, eukaryotes, putrescine => GABA (module M00135, complete in this genome)
1. Putrescine <=> N-Acetylputrescine. Reaction R01156. No gene is listed for this step.
2. N-Acetylputrescine <=> N4-Acetylaminobutanal. N-Acetylputrescine + H2O + Oxygen <=> N4-Acetylaminobutanal + Ammonia + Hydrogen peroxide (R04025, EC 1.4.3.4). Catalysed by monoamine oxidase: maoa (117407136), 117430315.
3. N4-Acetylaminobutanal <=> 4-Acetamidobutanoate. N4-Acetylaminobutanal + NAD+ + H2O <=> 4-Acetamidobutanoate + NADH + H+ (R05050, EC 1.2.1.3). Catalysed by aldehyde dehydrogenase (NAD+): 117428087, 117428090, 117429553, 117429555, 117430942, 117973363; aldehyde dehydrogenase family 9 member A1: 117414144; aldehyde dehydrogenase family 7 member A1: 117409000, 117418586.
4. 4-Acetamidobutanoate <=> 4-Aminobutanoate. Reaction R01987. No gene is listed for this step.

## Lactosylceramide biosynthesis (module M00066, complete in this genome)
1. N-Acylsphingosine <=> Glucosylceramide. UDP-glucose + N-Acylsphingosine <=> UDP + Glucosylceramide (R01497, EC 2.4.1.80). Catalysed by ceramide glucosyltransferase: 117408820, 117411687.
2. Glucosylceramide <=> Lactosylceramide. Glucosylceramide + UDP-alpha-D-galactose <=> Lactosylceramide + UDP (R03354, EC 2.4.1.274). Catalysed by beta-1,4-galactosyltransferase 6: 117394518, 117399277; beta-1,4-galactosyltransferase 5: 117423234, 117427114.

## Glutathione biosynthesis, glutamate => glutathione (module M00118, complete in this genome)
1. L-Glutamate <=> gamma-L-Glutamyl-L-cysteine. ATP + L-Glutamate + L-Cysteine <=> ADP + Orthophosphate + gamma-L-Glutamyl-L-cysteine (R00894, EC 6.3.2.2). Catalysed by glutamate---cysteine ligase catalytic subunit: 117402252, 117411294, 117411295; glutamate---cysteine ligase regulatory subunit: 117404251, 117416884.
2. gamma-L-Glutamyl-L-cysteine <=> Glutathione. ATP + gamma-L-Glutamyl-L-cysteine + Glycine <=> ADP + Orthophosphate + Glutathione (R00497, EC 6.3.2.3). Catalysed by glutathione synthase: 117422786, 117962423.

## Cholecalciferol biosynthesis (module M00103, complete in this genome)
1. 7-Dehydrocholesterol <=> Vitamin D3. 7-Dehydrocholesterol + hn <=> Vitamin D3 (R03311). Non-enzymatic.
2. Vitamin D3 <=> Calcidiol. Calcidiol + [Oxidized NADPH---hemoprotein reductase] + H2O <=> Vitamin D3 + [Reduced NADPH---hemoprotein reductase] + Oxygen (R03611, EC 1.14.14.24). Catalysed by vitamin D 25-hydroxylase: cyp2r1 (117432425).
3. Calcidiol <=> Calcitriol. Calcidiol + 2 Reduced adrenal ferredoxin + 2 H+ + Oxygen <=> Calcitriol + Oxidized adrenal ferredoxin + H2O (R03610, EC 1.14.15.18). Catalysed by calcidiol 1-monooxygenase (25-hydroxyvitamin D3 1alpha-hydroxylase): 117400985, 117966943.

## Sphingosine degradation (module M00100, complete in this genome)
1. Sphingosine <=> Sphingosine 1-phosphate. Sphingosine + ATP <=> Sphingosine 1-phosphate + ADP (R01926, EC 2.7.1.91). Catalysed by sphingosine kinase: sphk2 (117409982), 117424343.
2. Sphingosine 1-phosphate <=> Ethanolamine phosphate. Sphingosine 1-phosphate <=> Ethanolamine phosphate + Hexadecenal (R06516, EC 4.1.2.27). Catalysed by sphinganine-1-phosphate aldolase: sgpl1 (117418061).

## Glycosphingolipid biosynthesis, lacto-series, LacCer => Lc4Cer (module M00070, complete in this genome)
1. Lactosylceramide <=> Lc3Cer. UDP-N-acetyl-D-glucosamine + Lactosylceramide <=> UDP + Lc3Cer (R05971, EC 2.4.1.206). Catalysed by beta-1,3-N-acetylglucosaminyltransferase 5: 117417154, 117422989.
2. Lc3Cer <=> Lc4Cer. UDP-D-galactose + Lc3Cer <=> UDP + Lc4Cer (R06006, EC 2.4.1.86). Catalysed by beta-1,3-galactosyltransferase 5: 117431995; beta-1,3-galactosyltransferase 1: 117404554, 117426604; beta-1,3-galactosyltransferase 2: 117408167, b3galt2 (117416638).

## Glycogen degradation, glycogen => glucose-6P (module M00855, complete in this genome)
1. Starch <=> D-Glucose 1-phosphate. Starch + Orthophosphate <=> Amylose + D-Glucose 1-phosphate (R02111, EC 2.4.1.1). Catalysed by glycogen phosphorylase: 117398602, 117402841, 117411145, 117421963, 117967785, 117973944; glycogen debranching enzyme: 117412199, 117417034.
2. D-Glucose 1-phosphate <=> D-Glucose 6-phosphate (R08639, EC 5.4.2.2). Catalysed by phosphoglucomutase: 117402096, 117416462.

## GDP-L-Fuc biosynthesis, GDP-Man => GDP-L-Fuc (module M01016, complete in this genome)
1. GDP-mannose <=> GDP-4-dehydro-6-deoxy-D-mannose. GDP-mannose <=> GDP-4-dehydro-6-deoxy-D-mannose + H2O (R00888, EC 4.2.1.47). Catalysed by GDPmannose 4,6-dehydratase: gmds (117400263).
2. GDP-4-dehydro-6-deoxy-D-mannose <=> GDP-L-fucose. GDP-L-fucose + NADP+ <=> GDP-4-dehydro-6-deoxy-D-mannose + NADPH + H+ (R05692, EC 1.1.1.271). Catalysed by GDP-L-fucose synthase: 117399275.

## GDP-L-Fuc biosynthesis, L-Fuc => GDP-L-Fuc (module M01001, complete in this genome)
1. L-Fucose <=> L-Fucose 1-phosphate. ATP + L-Fucose <=> ADP + L-Fucose 1-phosphate (R03161, EC 2.7.1.52). Catalysed by fucokinase: 117424690.
2. L-Fucose 1-phosphate <=> GDP-L-fucose. GTP + L-Fucose 1-phosphate <=> Diphosphate + GDP-L-fucose (R01951, EC 2.7.7.30). Catalysed by fucose-1-phosphate guanylyltransferase: fpgt (117405409).

## Bile acid biosynthesis, cholesterol => cholate/chenodeoxycholate (module M00104, partly present)
1. Cholesterol <=> 7alpha-Hydroxycholesterol. Cholesterol + Oxygen + [Reduced NADPH---hemoprotein reductase] <=> 7alpha-Hydroxycholesterol + [Oxidized NADPH---hemoprotein reductase] + H2O (R01463, EC 1.14.14.23). Catalysed by cholesterol 7alpha-monooxygenase: 117399510, 117399809, 117972377.
2. 7alpha-Hydroxycholesterol <=> 7alpha-Hydroxycholest-4-en-3-one. 7alpha-Hydroxycholesterol + NAD+ <=> 7alpha-Hydroxycholest-4-en-3-one + NADH + H+ (R04263, EC 1.1.1.181). Catalysed by cholest-5-ene-3beta,7alpha-diol 3beta-dehydrogenase: hsd3b7 (117398296).
3. 7alpha-Hydroxycholest-4-en-3-one <=> 4-Cholesten-7alpha,12alpha-diol-3-one. 7alpha-Hydroxycholest-4-en-3-one + [Reduced NADPH---hemoprotein reductase] + Oxygen <=> 4-Cholesten-7alpha,12alpha-diol-3-one + [Oxidized NADPH---hemoprotein reductase] + H2O (R04826, EC 1.14.14.139). Catalysed by sterol 12-alpha-hydroxylase: 117394306, 117394549, 117394961, 117399933.
4. 4-Cholesten-7alpha,12alpha-diol-3-one <=> 7alpha,12alpha-Dihydroxy-5beta-cholestan-3-one. 7alpha,12alpha-Dihydroxy-5beta-cholestan-3-one + NADP+ <=> 4-Cholesten-7alpha,12alpha-diol-3-one + NADPH + H+ (R04823, EC 1.3.1.3). Catalysed by 3-oxo-5-beta-steroid 4-dehydrogenase: 117415834, 117419641.
5. 7alpha,12alpha-Dihydroxy-5beta-cholestan-3-one <=> 3alpha,7alpha,12alpha-Trihydroxy-5beta-cholestane. Reaction R04824 or R04825. No gene is listed for this step.
6. 3alpha,7alpha,12alpha-Trihydroxy-5beta-cholestane <=> 3alpha,7alpha,12alpha,26-Tetrahydroxy-5beta-cholestane. 3alpha,7alpha,12alpha-Trihydroxy-5beta-cholestane + Oxygen + 2 H+ + 2 Reduced adrenal ferredoxin <=> 3alpha,7alpha,12alpha,26-Tetrahydroxy-5beta-cholestane + H2O + 2 Oxidized adrenal ferredoxin (R04807, EC 1.14.15.15). Catalysed by cholestanetriol 26-monooxygenase: 117404073, 117408072, 117411922, 117426218.
7. 3alpha,7alpha,12alpha,26-Tetrahydroxy-5beta-cholestane <=> 3alpha,7alpha,12alpha-Trihydroxy-5beta-cholestan-26-al (R08759, EC 1.14.15.15). Catalysed by cholestanetriol 26-monooxygenase: 117404073, 117408072, 117411922, 117426218.
8. 3alpha,7alpha,12alpha-Trihydroxy-5beta-cholestan-26-al <=> 3alpha,7alpha,12alpha-Trihydroxy-5beta-cholestanoate. 3alpha,7alpha,12alpha-Trihydroxy-5beta-cholestan-26-al + Oxygen + 2 H+ + 2 Reduced adrenal ferredoxin <=> 3alpha,7alpha,12alpha-Trihydroxy-5beta-cholestanoate + H2O + 2 Oxidized adrenal ferredoxin (R08761, EC 1.14.15.15). Catalysed by cholestanetriol 26-monooxygenase: 117404073, 117408072, 117411922, 117426218.
9. 3alpha,7alpha,12alpha-Trihydroxy-5beta-cholestanoate <=> (25R)-3alpha,7alpha,12alpha-Trihydroxy-5beta-cholestan-26-oyl-CoA. Reaction R08733. No gene is listed for this step.
10. (25R)-3alpha,7alpha,12alpha-Trihydroxy-5beta-cholestan-26-oyl-CoA <=> (25S)-3alpha,7alpha,12alpha-Trihydroxy-5beta-cholestan-26-oyl-CoA (R08734, EC 5.1.99.4). Catalysed by alpha-methylacyl-CoA racemase: amacr (117420840).
